Cardiolipin Biosynthesis CL(18:4(6Z,9Z,12Z,15Z)/20:3(11Z,14Z,17Z)/20:3(11Z,14Z,17Z)/22:5(7Z,10Z,13Z,16Z,19Z)) (SMP0332705)

Organism: Mus musculus
Category: Metabolite Pathway / Metabolic

Description
Cardiolipin (CL) is an important component of the inner mitochondrial membrane where it constitutes about 20% of the total lipid composition. It is essential for the optimal function of numerous enzymes that are involved in mitochondrial energy metabolism (Wikipedia). Cardiolipin biosynthesis occurs mainly in the mitochondria, but there also exists an alternative synthesis route for CDP-diacylglycerol that takes place in the endoplasmic reticulum. This second route may supplement this pathway. All membrane-localized enzymes are coloured dark green in the image. First, dihydroxyacetone phosphate (or glycerone phosphate) from glycolysis is used by the cytosolic enzyme glycerol-3-phosphate dehydrogenase [NAD(+)] to synthesize sn-glycerol 3-phosphate. Second, the mitochondrial outer membrane enzyme glycerol-3-phosphate acyltransferase esterifies an acyl-group to the sn-1 position of sn-glycerol 3-phosphate to form 1-acyl-sn-glycerol 3-phosphate (lysophosphatidic acid or LPA). Third, the enzyme 1-acyl-sn-glycerol-3-phosphate acyltransferase converts LPA into phosphatidic acid (PA or 1,2-diacyl-sn-glycerol 3-phosphate) by esterifying an acyl-group to the sn-2 position of the glycerol backbone. PA is then transferred to the inner mitochondrial membrane to continue cardiolipin synthesis. Fourth, magnesium-dependent phosphatidate cytidylyltransferase catalyzes the conversion of PA into CDP-diacylglycerol. Fifth, CDP-diacylglycerol--glycerol-3-phosphate 3-phosphatidyltransferase synthesizes phosphatidylglycerophosphate (PGP). Sixth, phosphatidylglycerophosphatase and protein-tyrosine phosphatase dephosphorylates PGP to form phosphatidylglycerol (PG). Last, cardiolipin synthase catalyzes the synthesis of cardiolipin by transferring a phosphatidyl group from a second CDP-diacylglycerol to PG. It requires a divalent metal cation cofactor.

Reactions among these elements
1. Dihydroxyacetone phosphate + NADH => Glycerol 3-phosphate + NAD; catalyst: Glycerol-3-phosphate dehydrogenase [NAD(+)], cytoplasmic (Gpd1)
2. Stearidonoyl-CoA + Glycerol 3-phosphate => Coenzyme A + LysoPA(18:4(6Z,9Z,12Z,15Z)/0:0); catalyst: Glycerol-3-phosphate acyltransferase (Gpam)

Proteins
Glycerol-3-phosphate dehydrogenase [NAD(+)], cytoplasmic (Gpd1, P13707); Glycerol-3-phosphate dehydrogenase [NAD(+)], cytoplasmic (Gpd1, Q5DTS5); 1-Acyl-sn-glycerol-3-phosphate acyltransferase epsilon (Agpat5, Q9D1E8); 1-acyl-sn-glycerol-3-phosphate acyltransferase epsilon (Agpat5, Q8CGN6); Phosphatidate cytidylyltransferase 2 (Cds2, Q99L43); Phosphatidate cytidylyltransferase 2 (Cds2, Q6NSU1); CDP-diacylglycerol--glycerol-3-phosphate 3-phosphatidyltransferase, mitochondrial (Pgs1, Q8BHF7); CDP-diacylglycerol--glycerol-3-phosphate 3-phosphatidyltransferase, mitochondrial (Pgs1, Q8R4R7); Phosphatidylglycerophosphatase and protein-tyrosine phosphatase 1 (Ptpmt1, Q66GT5); Phosphatidylglycerophosphatase and protein-tyrosine phosphatase 1 (Ptpmt1, Q9D622); Glycerol-3-phosphate acyltransferase; Cardiolipin synthase

Genes in the diagram
Gpam, Crls1

Metabolites
Coenzyme A; Cytidine monophosphate; Cytidine triphosphate; Dihydroxyacetone phosphate; Eicosatrienoyl-CoA; Glycerol 3-phosphate; Hydrogen Ion; LysoPA(18:4(6Z,9Z,12Z,15Z)/0:0); NAD; NADH; PG(16:0/16:0); Phosphate; Pyrophosphate; Stearidonoyl-CoA; Water

References
PMID 3027100, PMID 3755721, PMID 3015943, PMID 1721057, PMID 16682971, PMID 16141072